One subsystem of AGORA2 Helicobacter pylori HP250BFiii, a genome-scale metabolic model of Helicobacter pylori HP250BFiii, version 2.01: 8 reactions and 7 genes.
Reactions are grouped by the subsystem they have in other AGORA2 strains.

- L-alanine + H+ + Pimeloyl-CoA <-> 8-Amino-7-oxononanoate + CO2 + CoA in the cytoplasm. 8-amino-7-oxononanoate synthase (EC 2.3.1.47), no gene assigned.
- 8-Amino-7-oxononanoate + S-Adenosyl-L-methionine <-> S-Adenosyl-4-methylthio-2-oxobutanoate + 7,8-Diaminononanoate in the cytoplasm. adenosylmethionine-8-amino-7-oxononanoate transaminase (EC 2.6.1.62), encoded by 1159073.3.9.peg.
- ATP + CO2 + 7,8-Diaminononanoate -> ADP + Dethiobiotin + 3 H+ + phosphate in the cytoplasm. dethiobiotin synthase (EC 6.3.3.3), encoded by 1159073.3.1482.peg.
- S-Adenosyl-L-methionine + Dethiobiotin + Sulfur -> Biotin + 5-Deoxyadenosine + H+ + L-methionine in the cytoplasm. Biotin synthase (EC 2.8.1.6), encoded by 1159073.3.222.peg.
- d-biotin d-sulfoxide + H+ + NADH -> Biotin + H2O + NAD+ in the cytoplasm. Biotin sulfoxide reductase (EC 1.-.-.-), encoded by HMPREF1445_RS06025.
- d-biotin d-sulfoxide + H+ + NADPH -> Biotin + H2O + NADP+ in the cytoplasm. Biotin sulfoxide reductase (EC 1.-.-.-), encoded by HMPREF1445_RS06025.
- Holocarboxylase (biotin covalent bound to Lys residue of apoC) + ATP + Bicarbonate -> ADP + Carboxybiotin-carboxyl-carrier protein + H+ + phosphate in the cytoplasm. biotin-carboxyl-carrier-protein:carbon-dioxide ligase (ADP-forming), encoded by HMPREF1445_RS03085 and unknown gene and HMPREF1445_RS03080 and unknown gene.
- S-Adenosyl-L-methionine + Malonyl-CoA -> S-Adenosyl-L-homocysteine + Malonyl-CoA methyl ester in the cytoplasm. Malonyl-CoA methyltransferase BioC (EC 2.1.1.197), encoded by 1159073.3.477_2.peg.

Subsystem: Biotin metabolism